One subsystem of AGORA2 Helicobacter pylori Hp P 41, a genome-scale metabolic model of Helicobacter pylori Hp P 41, version 2.01: 15 reactions and 17 genes.
Reactions are grouped by the subsystem they have in other AGORA2 strains.

- O-Acetyl-L-serine + Pyrazole ⇌ Acetate + beta-Pyrazol-1-ylalanine + H+ in the cytoplasm. O3-acetyl-L-serine:pyrazole 1-(2-amino-2-carboxyethyl)transferase, encoded by WP_000858321.1.
- L-2-amino-3-oxobutanoic acid + H+ → ammonioacetone + CO2 in the cytoplasm. L-2-amino-3-oxobutanoate decarboxylation (spontaneous) (EC 1.1.1.381), encoded by AYS13_RS04665 or WP_000690601.1.
- L-aspartate + ATP → 4-Phospho-L-aspartate + ADP in the cytoplasm. aspartate kinase, irreversible, encoded by 992088.3.1399.peg.
- L-Aspartate 4-semialdehyde + NADP+ + phosphate ⇌ 4-Phospho-L-aspartate + H+ + NADPH in the cytoplasm. aspartate-semialdehyde dehydrogenase (EC 1.2.1.11), encoded by 992088.3.1362_2.peg.
- Choline + NAD+ → betaine aldehyde + H+ + NADH in the cytoplasm. choline dehydrogenase (EC 1.1.1.-, 1.1.1.1), encoded by AYS13_RS06065 or AYS13_RS07470.
- L-homoserine + NAD+ ⇌ L-Aspartate 4-semialdehyde + H+ + NADH in the cytoplasm. homoserine dehydrogenase (NADH) (EC 1.1.1.3), encoded by 992088.3.853.peg.
- L-homoserine + NADP+ ⇌ L-Aspartate 4-semialdehyde + H+ + NADPH in the cytoplasm. homoserine dehydrogenase (NADPH) (EC 1.1.1.3), encoded by 992088.3.853.peg.
- ATP + L-homoserine → ADP + H+ + O-phosphonato-L-homoserine(2-) in the cytoplasm. homoserine kinase (EC 2.7.1.39), encoded by 992088.3.543_6.peg.
- H2O + O-phosphonato-L-homoserine(2-) → phosphate + L-threonine in the cytoplasm. Threonine Synthase (EC 4.2.3.1), encoded by 992088.3.234.peg.
- H2O + H+ + O-Carbamoyl-L-serine ⇌ CO2 + 2 Ammonium + Pyruvate in the cytoplasm. O-carbamoyl-L-serine ammonia-lyase (decarboxylating; pyruvate-forming), encoded by WP_000146006.1.
- 3-Phospho-D-glycerate + NAD+ ⇌ 3-phosphonatooxypyruvate(3-) + H+ + NADH in the cytoplasm. 3-Phospho-D-glycerateNAD+ 2-oxidoreductase (EC 1.1.1.95), encoded by 992088.3.232.peg or 992088.3.666.peg.
- 3-phosphonatooxypyruvate(3-) + L-glutamate → 2-Oxoglutarate + O-Phospho-L-serine in the cytoplasm. Phosphoserine Transaminase (EC 2.6.1.52), encoded by 992088.3.762_2.peg.
- H2O + O-Phospho-L-serine → phosphate + L-serine in the cytoplasm. Phosphoserine Phosphatase (L-Serine) (EC 3.1.3.3), encoded by 992088.3.965_4.peg.
- Hydrogen sulfide + L-serine → L-cysteine + H2O in the cytoplasm. L-Serine hydro-lyase (adding homocysteine), encoded by AYS13_RS01190.
- L-serine + 5,6,7,8-Tetrahydrofolate ⇌ Glycine + H2O + 5,10-Methylenetetrahydrofolate in the cytoplasm. Glycine Hydroxymethyltransferase, Reversible (EC 2.1.2.1), encoded by 992088.3.325.peg.

Subsystem: Glycine, serine, alanine, and threonine metabolism